# Novobiocin biosynthesis - Streptomyces sp. CFMR 7
KEGG pathway scz00401
Organism: Streptomyces sp. CFMR 7 (Prokaryotes > Bacteria > Actinomycetota > Streptomyces)
Projected from a reference pathway through KEGG orthologs, so not all of it need apply to this organism.
Class: Metabolism > Biosynthesis of other secondary metabolites

Reactions
* L-Tyrosine <=> 3-(4-Hydroxyphenyl)pyruvate. L-Tyrosine + 2-Oxoglutarate <=> 3-(4-Hydroxyphenyl)pyruvate + L-Glutamate (R00734, EC 2.6.1.1, 2.6.1.9). Catalysed by aspartate aminotransferase: ABE83_14045; histidinol-phosphate aminotransferase: ABE83_27725, ABE83_28680, ABE83_17990.
* Prephenate => 3-(4-Hydroxyphenyl)pyruvate. Prephenate + NAD+ <=> 3-(4-Hydroxyphenyl)pyruvate + CO2 + NADH + H+ (R01728, EC 1.3.1.12). Catalysed by prephenate dehydrogenase: ABE83_29220.
